Pathway: Pyrimidine metabolism - Salmonella enterica subsp. enterica serovar Paratyphi B
KEGG pathway spq00240
Organism: Salmonella enterica subsp. enterica serovar Paratyphi B (Prokaryotes > Bacteria > Enterobacteria > Salmonella)
Projected from a reference pathway through KEGG orthologs, so not all of it need apply to this organism.
Class: Metabolism > Nucleotide metabolism

## De novo pyrimidine biosynthesis, glutamine (+ PRPP) => UMP (module M00051, complete in this genome)
(1) L-Glutamine => Carbamoyl phosphate. 2 ATP + L-Glutamine + HCO3- + H2O <=> 2 ADP + Orthophosphate + L-Glutamate + Carbamoyl phosphate (R00575, EC 6.3.5.5). Catalysed by carbamoyl-phosphate synthase large subunit: SPAB_00083; carbamoyl-phosphate synthase small subunit: SPAB_00082.
(2) Carbamoyl phosphate => N-Carbamoyl-L-aspartate. Carbamoyl phosphate + L-Aspartate <=> Orthophosphate + N-Carbamoyl-L-aspartate (R01397, EC 2.1.3.2). Catalysed by aspartate carbamoyltransferase catalytic subunit: SPAB_05614; aspartate carbamoyltransferase regulatory subunit: SPAB_05613.
(3) N-Carbamoyl-L-aspartate <=> (S)-Dihydroorotate. (S)-Dihydroorotate + H2O <=> N-Carbamoyl-L-aspartate (R01993, EC 3.5.2.3). Catalysed by dihydroorotase: SPAB_02367, SPAB_05595.
(4) (S)-Dihydroorotate <=> Orotate. (S)-Dihydroorotate + Quinone <=> Orotate + Hydroquinone (R01868, EC 1.3.5.2). Catalysed by dihydroorotate dehydrogenase: SPAB_02501.
(5) Orotate + 5-Phospho-alpha-D-ribose 1-diphosphate <=> Orotidine 5'-phosphate. Orotidine 5'-phosphate + Diphosphate <=> Orotate + 5-Phospho-alpha-D-ribose 1-diphosphate (R01870, EC 2.4.2.10). Catalysed by orotate phosphoribosyltransferase: SPAB_04632.
(6) Orotidine 5'-phosphate => UMP. Orotidine 5'-phosphate <=> UMP + CO2 (R00965, EC 4.1.1.23). Catalysed by orotidine-5'-phosphate decarboxylase: SPAB_01544.

## Pyrimidine deoxyribonucleotide biosynthesis, UDP => dTTP (module M00938, complete in this genome)
(1) UDP => dUDP. dUDP + Thioredoxin disulfide + H2O <=> Thioredoxin + UDP (R02018, EC 1.17.4.1). Catalysed by ribonucleoside-diphosphate reductase alpha chain: SPAB_00708, SPAB_03487; ribonucleoside-diphosphate reductase beta chain: SPAB_00707, SPAB_03488.
(2) dUDP <=> dUTP. ATP + dUDP <=> ADP + dUTP (R02331, EC 2.7.4.6). Catalysed by nucleoside-diphosphate kinase: SPAB_00413.
(3) dUTP => dUMP. dUTP + H2O <=> dUMP + Diphosphate (R02100, EC 3.6.1.23). Catalysed by dUTP diphosphatase: SPAB_04630.
(4) dUMP => dTMP. dUMP + 5,10-Methylenetetrahydrofolate <=> Dihydrofolate + dTMP (R02101, EC 2.1.1.45). Catalysed by thymidylate synthase: SPAB_03733.
(5) dTMP => dTDP. ATP + dTMP <=> ADP + dTDP (R02094, EC 2.7.4.9). Catalysed by dTMP kinase: SPAB_02323.
(6) dTDP <=> dTTP. ATP + dTDP <=> ADP + dTTP (R02093, EC 2.7.4.6). Catalysed by nucleoside-diphosphate kinase: SPAB_00413.

## Pyrimidine ribonucleotide biosynthesis, UMP => UDP/UTP,CDP/CTP (module M00052, complete in this genome)
(1) UMP <=> UDP. ATP + UMP <=> ADP + UDP (R00158, EC 2.7.4.22). Catalysed by uridylate kinase: SPAB_00280.
(2) UDP <=> UTP. ATP + UDP <=> ADP + UTP (R00156, EC 2.7.4.6). Catalysed by nucleoside-diphosphate kinase: SPAB_00413.
(3) UTP => CTP. ATP + UTP + Ammonia <=> ADP + Orthophosphate + CTP (R00571, EC 6.3.4.2). Catalysed by CTP synthase: SPAB_03666. Alternatively: ATP + UTP + L-Glutamine + H2O <=> ADP + Orthophosphate + CTP + L-Glutamate (R00573, EC 6.3.4.2). Catalysed by CTP synthase: SPAB_03666.
(4) CTP <=> CDP. ATP + CDP <=> ADP + CTP (R00570, EC 2.7.4.6). Catalysed by nucleoside-diphosphate kinase: SPAB_00413.

## Deoxyribonucleotide biosynthesis, ADP/GDP/CDP/UDP => dATP/dGTP/dCTP/dUTP (module M00053, complete in this genome)
(1) ADP => dADP. dADP + Thioredoxin disulfide + H2O <=> Thioredoxin + ADP (R02017, EC 1.17.4.1). Catalysed by ribonucleoside-diphosphate reductase alpha chain: SPAB_00708, SPAB_03487; ribonucleoside-diphosphate reductase beta chain: SPAB_00707, SPAB_03488.
(2) dADP => dATP. ATP + dADP <=> ADP + dATP (R01137, EC 2.7.4.6). Catalysed by nucleoside-diphosphate kinase: SPAB_00413.
(3) New starting compound: GDP => dGDP. dGDP + Thioredoxin disulfide + H2O <=> GDP + Thioredoxin (R02019, EC 1.17.4.1). Catalysed by ribonucleoside-diphosphate reductase alpha chain: SPAB_00708, SPAB_03487; ribonucleoside-diphosphate reductase beta chain: SPAB_00707, SPAB_03488.
(4) dGDP => dGTP. ATP + dGDP <=> ADP + dGTP (R01857, EC 2.7.4.6). Catalysed by nucleoside-diphosphate kinase: SPAB_00413.
(5) New starting compound: CDP => dCDP. dCDP + Thioredoxin disulfide + H2O <=> Thioredoxin + CDP (R02024, EC 1.17.4.1). Catalysed by ribonucleoside-diphosphate reductase alpha chain: SPAB_00708, SPAB_03487; ribonucleoside-diphosphate reductase beta chain: SPAB_00707, SPAB_03488.
(6) dCDP <=> dCTP. ATP + dCDP <=> ADP + dCTP (R02326, EC 2.7.4.6). Catalysed by nucleoside-diphosphate kinase: SPAB_00413.
(7) New starting compound: UDP => dUDP. Reaction R02018 (SPAB_00708, SPAB_03487, SPAB_00707, SPAB_03488), as in step 1 of module M00938.
(8) dUDP <=> dUTP. Reaction R02331 (SPAB_00413), as in step 2 of module M00938.

## Further reactions
  Uracil <=> 5,6-Dihydrouracil. 5,6-Dihydrouracil + NAD+ <=> Uracil + NADH + H+ (R00977, EC 1.3.1.1). Catalysed by dihydropyrimidine dehydrogenase (NAD+) subunit PreT: SPAB_00830; dihydropyrimidine dehydrogenase (NAD+) subunit PreA: SPAB_00829.
  Thymine <=> (R)-5,6-Dihydrothymine. (R)-5,6-Dihydrothymine + NAD+ <=> Thymine + NADH + H+ (R11026, EC 1.3.1.1). Catalysed by dihydropyrimidine dehydrogenase (NAD+) subunit PreT: SPAB_00830; dihydropyrimidine dehydrogenase (NAD+) subunit PreA: SPAB_00829.
  3-Oxopropanoate => 3-Hydroxypropanoate. 3-Hydroxypropanoate + NADP+ <=> 3-Oxopropanoate + NADPH + H+ (R09289, EC 1.1.1.-). Catalysed by 3-hydroxy acid dehydrogenase / malonic semialdehyde reductase: SPAB_01798.
  Uracil => UMP. UMP + Diphosphate <=> Uracil + 5-Phospho-alpha-D-ribose 1-diphosphate (R00966, EC 2.4.2.9). Catalysed by uracil phosphoribosyltransferase: SPAB_00447.
  UMP => Uridine. UMP + H2O <=> Uridine + Orthophosphate (R00963, EC 3.1.3.5, 3.1.3.-). Catalysed by 5'-nucleotidase: SPAB_02862; 5'/3'-nucleotidase: SPAB_03641; pyrimidine 5'-nucleotidase: SPAB_05736; 5'-nucleotidase / UDP-sugar diphosphatase: SPAB_03073.
  Uridine => UMP. ATP + Uridine <=> ADP + UMP (R00964, EC 2.7.1.48). Catalysed by uridine kinase: SPAB_00905.
  UMP => Uracil. UMP + H2O <=> Uracil + D-Ribose 5-phosphate (R12955, EC 3.2.2.10). Catalysed by pyrimidine/purine-5'-nucleotide nucleosidase: SPAB_03691.
  Uridine => UMP. UTP + Uridine <=> UDP + UMP (R00967). Catalysed by uridine kinase: SPAB_00905.
  Uridine => UMP. GTP + Uridine <=> GDP + UMP (R00968, EC 2.7.1.48). Catalysed by uridine kinase: SPAB_00905.
  Uridine => UMP. ITP + Uridine <=> IDP + UMP (R00970). Catalysed by uridine kinase: SPAB_00905.
  Uridine => Uracil. Uridine + H2O <=> Uracil + D-Ribose (R01080, EC 3.2.2.3, 3.2.2.8). Catalysed by pyrimidine-specific ribonucleoside hydrolase: SPAB_02889; non-specific riboncleoside hydrolase: SPAB_00062.
  Uridine <=> Uracil. Uridine + Orthophosphate <=> Uracil + alpha-D-Ribose 1-phosphate (R01876, EC 2.4.2.2, 2.4.2.3). Catalysed by uridine phosphorylase: SPAB_04924; purine/pyrimidine-nucleoside phosphorylase: SPAB_03199.
  Uridine => UMP. dGTP + Uridine <=> dGDP + UMP (R01880). Catalysed by uridine kinase: SPAB_00905.
  Uridine => UMP. dTTP + Uridine <=> dTDP + UMP (R02097). Catalysed by uridine kinase: SPAB_00905.
  Uridine => UMP. dCTP + Uridine <=> dCDP + UMP (R02327). Catalysed by uridine kinase: SPAB_00905.
  Uridine => UMP. dUTP + Uridine <=> dUDP + UMP (R02332). Catalysed by uridine kinase: SPAB_00905.
  dUMP => dUDP. ATP + dUMP <=> ADP + dUDP (R02098, EC 2.7.4.9). Catalysed by dTMP kinase: SPAB_02323.
  dUMP => Deoxyuridine. dUMP + H2O <=> Deoxyuridine + Orthophosphate (R02102, EC 3.1.3.5, 3.1.3.89, 3.1.3.-). Catalysed by 5'-nucleotidase: SPAB_02862; 5'/3'-nucleotidase: SPAB_03641; 5'-deoxynucleotidase: SPAB_00644; pyrimidine 5'-nucleotidase: SPAB_05736; 5'-nucleotidase / UDP-sugar diphosphatase: SPAB_03073.
  Deoxyuridine => dUMP. ATP + Deoxyuridine <=> ADP + dUMP (R02099, EC 2.7.1.21). Catalysed by thymidine kinase: SPAB_01492.
  Deoxyuridine <=> Uracil. Deoxyuridine + Orthophosphate <=> Uracil + 2-Deoxy-D-ribose 1-phosphate (R02484, EC 2.4.2.3, 2.4.2.4). Catalysed by uridine phosphorylase: SPAB_04924; thymidine phosphorylase: SPAB_05748.
  dTMP => Thymidine. dTMP + H2O <=> Thymidine + Orthophosphate (R01569, EC 3.1.3.5, 3.1.3.89, 3.1.3.-). Catalysed by 5'-nucleotidase: SPAB_02862; 5'/3'-nucleotidase: SPAB_03641; 5'-deoxynucleotidase: SPAB_00644; pyrimidine 5'-nucleotidase: SPAB_05736; 5'-nucleotidase / UDP-sugar diphosphatase: SPAB_03073.
  Thymidine => dTMP. ATP + Thymidine <=> ADP + dTMP (R01567, EC 2.7.1.21). Catalysed by thymidine kinase: SPAB_01492.
  dTMP => Thymine. dTMP + H2O <=> Thymine + 2-Deoxy-D-ribose 1-phosphate (R12956, EC 3.2.2.10). Catalysed by pyrimidine/purine-5'-nucleotide nucleosidase: SPAB_03691.
  Thymidine <=> Thymine + 2-Deoxy-D-ribose 1-phosphate. Thymidine + Orthophosphate <=> Thymine + 2-Deoxy-D-ribose 1-phosphate (R01570, EC 2.4.2.2, 2.4.2.4). Catalysed by thymidine phosphorylase: SPAB_05748; purine/pyrimidine-nucleoside phosphorylase: SPAB_03199.
  dTTP => dTMP. dTTP + H2O <=> dTMP + Diphosphate (R11323, EC 3.6.1.9, 3.6.1.-). Catalysed by nucleoside triphosphate diphosphatase: SPAB_03667; nucleoside triphosphate pyrophosphatase: SPAB_04199.
  UTP => UMP. UTP + H2O <=> UMP + Diphosphate (R00662, EC 3.6.1.9, 3.6.1.-). Catalysed by nucleoside triphosphate diphosphatase: SPAB_03667; nucleoside triphosphate pyrophosphatase: SPAB_04199; UTP pyrophosphatase: SPAB_04020.
  UTP => dUTP. UTP + Formate <=> dUTP + CO2 + H2O (R11635, EC 1.1.98.6). Catalysed by ribonucleoside-triphosphate reductase (formate): SPAB_05603.
  CTP => CMP. CTP + H2O <=> CMP + Diphosphate (R00515, EC 3.6.1.65, 3.6.1.9, 3.6.1.-). Catalysed by nucleoside triphosphate diphosphatase: SPAB_03667; nucleoside triphosphate pyrophosphatase: SPAB_04199; (d)CTP diphosphatase: SPAB_02043.
  CMP => Cytosine. CMP + H2O <=> Cytosine + D-Ribose 5-phosphate (R00510, EC 3.2.2.10). Catalysed by pyrimidine/purine-5'-nucleotide nucleosidase: SPAB_03691.
  Cytosine => Uracil. Cytosine + H2O <=> Uracil + Ammonia (R00974, EC 3.5.4.1). Catalysed by cytosine/creatinine deaminase: SPAB_04158.
  Cytosine <=> Cytidine. Cytidine + Orthophosphate <=> Cytosine + alpha-D-Ribose 1-phosphate (R02296, EC 2.4.2.2). Catalysed by purine/pyrimidine-nucleoside phosphorylase: SPAB_03199.
  Cytidine => CMP. ATP + Cytidine <=> ADP + CMP (R00513, EC 2.7.1.48). Catalysed by uridine kinase: SPAB_00905.
  CMP => Cytidine. CMP + H2O <=> Cytidine + Orthophosphate (R00511, EC 3.1.3.5, 3.1.3.-). Catalysed by 5'-nucleotidase: SPAB_02862; 5'/3'-nucleotidase: SPAB_03641; pyrimidine 5'-nucleotidase: SPAB_05736; 5'-nucleotidase / UDP-sugar diphosphatase: SPAB_03073.
  Cytidine => CMP. UTP + Cytidine <=> UDP + CMP (R00516). Catalysed by uridine kinase: SPAB_00905.
  CMP <=> CDP. ATP + CMP <=> ADP + CDP (R00512, EC 2.7.4.25). Catalysed by CMP/dCMP kinase: SPAB_02536.
  dCTP => dCMP. dCTP + H2O <=> dCMP + Diphosphate (R01668, EC 3.6.1.65). Catalysed by (d)CTP diphosphatase: SPAB_02043.
  dCMP => Deoxycytidine. dCMP + H2O <=> Deoxycytidine + Orthophosphate (R01664, EC 3.1.3.5, 3.1.3.89, 3.1.3.-). Catalysed by 5'-nucleotidase: SPAB_02862; 5'/3'-nucleotidase: SPAB_03641; 5'-deoxynucleotidase: SPAB_00644; pyrimidine 5'-nucleotidase: SPAB_05736; 5'-nucleotidase / UDP-sugar diphosphatase: SPAB_03073.
  dCMP <=> dCDP. ATP + dCMP <=> ADP + dCDP (R01665, EC 2.7.4.25). Catalysed by CMP/dCMP kinase: SPAB_02536.
  2'-Deoxy-5-hydroxymethylcytidine-5'-diphosphate => 2'-Deoxy-5-hydroxymethylcytidine-5'-triphosphate. 2'-Deoxy-5-hydroxymethylcytidine-5'-diphosphate + ATP <=> 2'-Deoxy-5-hydroxymethylcytidine-5'-triphosphate + ADP (R00139, EC 2.7.4.6). Catalysed by nucleoside-diphosphate kinase: SPAB_00413.
  Deoxycytidine => Deoxyuridine. Deoxycytidine + H2O <=> Deoxyuridine + Ammonia (R02485, EC 3.5.4.5). Catalysed by cytidine deaminase: SPAB_00833.
  dCTP => dUTP. dCTP + H2O <=> dUTP + Ammonia (R02325, EC 3.5.4.13). Catalysed by dCTP deaminase: SPAB_00907.
  Cytidine => CMP. GTP + Cytidine <=> GDP + CMP (R00517, EC 2.7.1.48). Catalysed by uridine kinase: SPAB_00905.
  Cytidine => CMP. dATP + Cytidine <=> dADP + CMP (R01548). Catalysed by uridine kinase: SPAB_00905.
  Cytidine => Uridine. Cytidine + H2O <=> Uridine + Ammonia (R01878, EC 3.5.4.5). Catalysed by cytidine deaminase: SPAB_00833.
  Cytidine => CMP. dGTP + Cytidine <=> dGDP + CMP (R02091). Catalysed by uridine kinase: SPAB_00905.
  Cytidine => Cytosine. Cytidine + H2O <=> Cytosine + D-Ribose (R02137, EC 3.2.2.8). Catalysed by pyrimidine-specific ribonucleoside hydrolase: SPAB_02889; non-specific riboncleoside hydrolase: SPAB_00062.
  Cytidine => CMP. dCTP + Cytidine <=> dCDP + CMP (R02371). Catalysed by uridine kinase: SPAB_00905.
  Cytidine => CMP. dUTP + Cytidine <=> dUDP + CMP (R02372). Catalysed by uridine kinase: SPAB_00905.
  CTP => dCTP. CTP + Formate <=> dCTP + CO2 + H2O (R11636, EC 1.1.98.6). Catalysed by ribonucleoside-triphosphate reductase (formate): SPAB_05603.
  5-Methylcytosine => Thymine. 5-Methylcytosine + H2O <=> Thymine + Ammonia (R01411, EC 3.5.4.1). Catalysed by cytosine/creatinine deaminase: SPAB_04158.
  2',3'-Cyclic UMP => 3'-UMP. 2',3'-Cyclic UMP + H2O <=> 3'-UMP (R03538, EC 3.1.4.16). Catalysed by 2',3'-cyclic-nucleotide 2'-phosphodiesterase / 3'-nucleotidase: SPAB_05541.
  3'-UMP => Uridine. 3'-UMP + H2O <=> Uridine + Orthophosphate (R01877, EC 3.1.3.6). Catalysed by 2',3'-cyclic-nucleotide 2'-phosphodiesterase / 3'-nucleotidase: SPAB_05541; 5'/3'-nucleotidase: SPAB_03641.
  2',3'-Cyclic CMP => 3'-CMP. 2',3'-Cyclic CMP + H2O <=> 3'-CMP (R03929, EC 3.1.4.16). Catalysed by 2',3'-cyclic-nucleotide 2'-phosphodiesterase / 3'-nucleotidase: SPAB_05541.
  3'-CMP => Cytidine. 3'-CMP + H2O <=> Cytidine + Orthophosphate (R02370, EC 3.1.3.6). Catalysed by 2',3'-cyclic-nucleotide 2'-phosphodiesterase / 3'-nucleotidase: SPAB_05541; 5'/3'-nucleotidase: SPAB_03641.

## Compounds on the reference map, across all species
UDP; DNA; RNA; CMP; CTP; L-Glutamine; UTP; Urea; beta-Alanine; UMP; Uracil; CDP; 5-Phospho-alpha-D-ribose 1-diphosphate; Carbamoyl phosphate; Thymine; Thymidine; 3-Oxopropanoate; dCMP; Orotate; Uridine; (S)-Dihydroorotate; dTDP; dTMP; dUMP; Cytosine; Malonate; 5,6-Dihydrouracil; N-Carbamoyl-L-aspartate; dCTP; dTTP; dUTP; Cytidine; Deoxyuridine; 2-Deoxy-D-ribose 1-phosphate; dCDP; Barbiturate; Deoxycytidine; 3',5'-Cyclic CMP; 3-Hydroxypropanoate; Orotidine 5'-phosphate; Pseudouridine 5'-phosphate; (R)-3-Amino-2-methylpropanoate; dUDP; 3'-UMP; Carbamate; Pseudouridine; Methylmalonate; 2',3'-Cyclic CMP; 2',3'-Cyclic UMP; 5-Methylcytosine; 3-Ureidopropionate; 5-Hydroxymethyldeoxycytidylate; 5-Methylbarbiturate; 3'-CMP; P1,P4-Bis(5'-uridyl) tetraphosphate; 2'-Deoxy-5-hydroxymethylcytidine-5'-diphosphate; 2'-Deoxy-5-hydroxymethylcytidine-5'-triphosphate; 3-Oxo-3-ureidopropanoate; (Z)-3-Ureidoacrylate peracid; (Z)-3-Peroxyaminoacrylate; Aminoacrylate; Ureidoacrylate; 3-Oxo-3-ureidoisobutyrate; (R)-5,6-Dihydrothymine; (R)-3-Ureidoisobutyrate; 3',5'-Cyclic UMP

## Modules complete in this genome
  De novo pyrimidine biosynthesis, glutamine (+ PRPP) => UMP (M00051)
  Pyrimidine ribonucleotide biosynthesis, UMP => UDP/UTP,CDP/CTP (M00052)
  Deoxyribonucleotide biosynthesis, ADP/GDP/CDP/UDP => dATP/dGTP/dCTP/dUTP (M00053)
  Pyrimidine deoxyribonucleotide biosynthesis, UDP => dTTP (M00938)

## Related pathways
  Pentose phosphate pathway; Arginine biosynthesis; Alanine, aspartate and glutamate metabolism; Valine, leucine and isoleucine degradation; beta-Alanine metabolism
